A KEGG organism pathway
Organism: Citrobacter sp. XT1-2-2 (Prokaryotes > Bacteria > Enterobacteria > Citrobacter)
Derived from the reference map by orthology, which does not show that the pathway is active here.
Only part of this genome's gene assignments is listed here.

[Reactions]
- L-Aspartate => L-Asparagine. ATP + L-Aspartate + Ammonia <=> AMP + Diphosphate + L-Asparagine (R00483, EC 6.3.1.1). Catalysed by aspartate--ammonia ligase: asnA (M4I31_23855).
- L-Asparagine => L-Aspartate. L-Asparagine + H2O <=> L-Aspartate + Ammonia (R00485, EC 3.5.1.1). Catalysed by L-asparaginase: fraE (M4I31_01160), ansB (M4I31_03905), ansA (M4I31_13460); L-asparaginase / beta-aspartyl-peptidase: iaaA (M4I31_15460).
- 3-Cyano-L-alanine => gamma-Glutamyl-beta-cyanoalanine. 3-Cyano-L-alanine + L-Glutamate <=> gamma-Glutamyl-beta-cyanoalanine + H2O (R03970, EC 2.3.2.2). Catalysed by gamma-glutamyltranspeptidase / glutathione hydrolase: ggt (M4I31_01465).
- 3-Aminopropiononitrile => gamma-Glutamyl-beta-aminopropiononitrile. 3-Aminopropiononitrile + L-Glutamate <=> gamma-Glutamyl-beta-aminopropiononitrile + H2O (R03971, EC 2.3.2.2). Catalysed by gamma-glutamyltranspeptidase / glutathione hydrolase: ggt.
- Dhurrin => (S)-4-Hydroxymandelonitrile. Dhurrin + H2O <=> (S)-4-Hydroxymandelonitrile + beta-D-Glucose (R10035, EC 3.2.1.21). Catalysed by beta-glucosidase: bglX (M4I31_08350).
- Glycine <=> L-Serine. 5,10-Methylenetetrahydrofolate + Glycine + H2O <=> Tetrahydrofolate + L-Serine (R00945, EC 2.1.2.1). Catalysed by glycine hydroxymethyltransferase: glyA (M4I31_06380).
- Prunasin => Mandelonitrile. Prunasin + H2O <=> Mandelonitrile + D-Glucose (R02558, EC 3.2.1.21). Catalysed by beta-glucosidase: bglX.
- Amygdalin => Prunasin. Prunasin + D-Glucose <=> Amygdalin + H2O (R02985, EC 3.2.1.21). Catalysed by beta-glucosidase: bglX.
- Lotaustralin => (2R)-2-Hydroxy-2-methylbutanenitrile. Lotaustralin + H2O <=> (2R)-2-Hydroxy-2-methylbutanenitrile + beta-D-Glucose (R10039, EC 3.2.1.21). Catalysed by beta-glucosidase: bglX.
- Linamarin => Acetone cyanohydrin. Linamarin + H2O <=> Acetone cyanohydrin + beta-D-Glucose (R10040, EC 3.2.1.21). Catalysed by beta-glucosidase: bglX.

The pathway described above: Cyanoamino acid metabolism - Citrobacter sp. XT1-2-2
KEGG pathway cix00460
Class: Metabolism > Metabolism of other amino acids
